output_orthofinder_from_CFT073 (PaulineGHG/aucomana): TCA cycle V (2-oxoglutarate synthase)
Organism: an organism or community that the file does not name
8 reactions and 18 genes.

- (S)-malate <-> H2O + fumarate in the cytosol. Fumarate hydratase class II, encoded by (UTI89_C1800) or (UTI89_C4715) or (UTI89_C1799).
- an electron-transfer quinone + succinate <-> an electron-transfer quinol + fumarate in the cytosol. Succinate dehydrogenase flavoprotein subunit, encoded by (UTI89_C0719) or (UTI89_C4753) or (UTI89_C0720) or (UTI89_C4754).
- (S)-malate + NAD+ <-> oxaloacetate + NADH + H+ in the cytosol. NAD-dependent malic enzyme, encoded by (UTI89_C3667) or (UTI89_C1697).
- acetyl-CoA + H2O + oxaloacetate -> citrate + CoA + H+ in the cytosol. Citrate synthase, encoded by (UTI89_C0715) or (UTI89_C0716).
- citrate <-> cis-aconitate + H2O in the cytosol. Aconitate hydratase 2, encoded by (UTI89_C1547) or (UTI89_C0131).
- cis-aconitate + H2O <-> D-threo-isocitrate in the cytosol. cis-aconitate hydratase, encoded by (UTI89_C1547) or (UTI89_C0131).
- D-threo-isocitrate + NADP+ <-> 2-oxoglutarate + CO2 + NADPH in the cytosol. Isocitrate dehydrogenase (NADP), encoded by UTI89_C1266.
- succinate + CoA + ATP <-> succinyl-CoA + ADP + phosphate in the cytosol. Succinyl-CoA synthetase, encoded by (UTI89_C0723) or (UTI89_C4635) or (UTI89_C4634) or (UTI89_C0724).